Cardiolipin Biosynthesis CL(18:1(9Z)/18:2(9Z,12Z)/18:4(6Z,9Z,12Z,15Z)/18:1(9Z)) (SMP0292291)

Organism: Mus musculus
Category: Metabolite Pathway / Metabolic

Summary:
Cardiolipin (CL) is an important component of the inner mitochondrial membrane where it constitutes about 20% of the total lipid composition. It is essential for the optimal function of numerous enzymes that are involved in mitochondrial energy metabolism (Wikipedia). Cardiolipin biosynthesis occurs mainly in the mitochondria, but there also exists an alternative synthesis route for CDP-diacylglycerol that takes place in the endoplasmic reticulum. This second route may supplement this pathway. All membrane-localized enzymes are coloured dark green in the image. First, dihydroxyacetone phosphate (or glycerone phosphate) from glycolysis is used by the cytosolic enzyme glycerol-3-phosphate dehydrogenase [NAD(+)] to synthesize sn-glycerol 3-phosphate. Second, the mitochondrial outer membrane enzyme glycerol-3-phosphate acyltransferase esterifies an acyl-group to the sn-1 position of sn-glycerol 3-phosphate to form 1-acyl-sn-glycerol 3-phosphate (lysophosphatidic acid or LPA). Third, the enzyme 1-acyl-sn-glycerol-3-phosphate acyltransferase converts LPA into phosphatidic acid (PA or 1,2-diacyl-sn-glycerol 3-phosphate) by esterifying an acyl-group to the sn-2 position of the glycerol backbone. PA is then transferred to the inner mitochondrial membrane to continue cardiolipin synthesis. Fourth, magnesium-dependent phosphatidate cytidylyltransferase catalyzes the conversion of PA into CDP-diacylglycerol. Fifth, CDP-diacylglycerol--glycerol-3-phosphate 3-phosphatidyltransferase synthesizes phosphatidylglycerophosphate (PGP). Sixth, phosphatidylglycerophosphatase and protein-tyrosine phosphatase dephosphorylates PGP to form phosphatidylglycerol (PG). Last, cardiolipin synthase catalyzes the synthesis of cardiolipin by transferring a phosphatidyl group from a second CDP-diacylglycerol to PG. It requires a divalent metal cation cofactor.

Reactions among these elements:
1. Dihydroxyacetone phosphate + NADH => Glycerol 3-phosphate + NAD; catalysed by Glycerol-3-phosphate dehydrogenase [NAD(+)], cytoplasmic (Gpd1)
2. Oleoyl-CoA + Glycerol 3-phosphate => Coenzyme A + LysoPA(18:1(9Z)/0:0); catalysed by Glycerol-3-phosphate acyltransferase (Gpam), glycerol-3-phosphate acyltransferase
3. LysoPA(18:1(9Z)/0:0) + Linoleoyl-CoA => PA(18:1(9Z)/18:2(9Z,12Z)) + Coenzyme A; catalysed by 1-Acyl-sn-glycerol-3-phosphate acyltransferase epsilon (Agpat5)
4. Cytidine triphosphate + PA(18:1(9Z)/18:2(9Z,12Z)) => Pyrophosphate + CDP-DG(18:1(9Z)/18:2(9Z,12Z)); catalysed by Phosphatidate cytidylyltransferase 2 (Cds2)
5. CDP-DG(18:1(9Z)/18:2(9Z,12Z)) + Glycerol 3-phosphate => PGP(18:1(9Z)/18:2(9Z,12Z)) + Cytidine monophosphate; catalysed by CDP-diacylglycerol--glycerol-3-phosphate 3-phosphatidyltransferase, mitochondrial (Pgs1)

Proteins:
Glycerol-3-phosphate dehydrogenase [NAD(+)], cytoplasmic (Gpd1, P13707); Glycerol-3-phosphate dehydrogenase [NAD(+)], cytoplasmic (Gpd1, Q5DTS5); 1-Acyl-sn-glycerol-3-phosphate acyltransferase epsilon (Agpat5, Q9D1E8); 1-acyl-sn-glycerol-3-phosphate acyltransferase epsilon (Agpat5, Q8CGN6); Phosphatidate cytidylyltransferase 2 (Cds2, Q99L43); Phosphatidate cytidylyltransferase 2 (Cds2, Q6NSU1); CDP-diacylglycerol--glycerol-3-phosphate 3-phosphatidyltransferase, mitochondrial (Pgs1, Q8BHF7); CDP-diacylglycerol--glycerol-3-phosphate 3-phosphatidyltransferase, mitochondrial (Pgs1, Q8R4R7); Phosphatidylglycerophosphatase and protein-tyrosine phosphatase 1 (Ptpmt1, Q66GT5); Phosphatidylglycerophosphatase and protein-tyrosine phosphatase 1 (Ptpmt1, Q9D622); Glycerol-3-phosphate acyltransferase; Cardiolipin synthase

Genes in the diagram:
Gpam, Crls1

Metabolites:
CDP-DG(18:1(9Z)/18:2(9Z,12Z)); Coenzyme A; Cytidine monophosphate; Cytidine triphosphate; Dihydroxyacetone phosphate; Glycerol 3-phosphate; Hydrogen Ion; Linoleoyl-CoA; LysoPA(18:1(9Z)/0:0); NAD; NADH; Oleoyl-CoA; PA(18:1(9Z)/18:2(9Z,12Z)); PG(16:0/16:0); PGP(18:1(9Z)/18:2(9Z,12Z)); Phosphate; Pyrophosphate; Water

References:
PMID 3027100, PMID 3755721, PMID 3015943, PMID 1721057, PMID 16682971, PMID 16141072